Citric acid cycle in Limosilactobacillus mucosae
Subsystem of Limosilactobacillus_mucosae_MAG_02_testmultiplegenomes (TheMEMOLab/SalmonMicrobialGenomeAtlas_SMGA), a genome-scale metabolic model of Limosilactobacillus mucosae. It holds 8 reactions and 10 genes.

reaction | equation | compartment | EC | gene rule | PMID
CITL: Citrate Lyase | Citrate => Acetate + Oxaloacetate | cytosol | 4.1.3.6 | Limosilactobacillus_mucosae_MAG_02__testmultiplegenomes.RAST.CDS.1223 or Limosilactobacillus_mucosae_MAG_02__testmultiplegenomes.RAST.CDS.1222 or Limosilactobacillus_mucosae_MAG_02__testmultiplegenomes.RAST.CDS.1224 | -
MDH: Malate Dehydrogenase | L-malate + NAD+ <=> H+ + NADH + Oxaloacetate | cytosol | 1.1.1.299, 1.1.1.37 | Limosilactobacillus_mucosae_MAG_02__testmultiplegenomes.RAST.CDS.922 | -
PPCKr: phosphoenolpyruvate carboxykinase | ATP + Oxaloacetate <=> ADP + CO2 + Phosphoenolpyruvate | cytosol | - | Limosilactobacillus_mucosae_MAG_02__testmultiplegenomes.RAST.CDS.1622 | -
FRD3: fumarate reductase | 2-Demethylmenaquinol 8 + Fumarate => 2-Demethylmenaquinone 8 + Succinate | cytosol | 1.3.99.1 | - | -
FRD7: fumarate reductase | Fumarate + Ubiquinol-8 => Ubiquinone-8 + Succinate | cytosol | - | - | -
FUM: Fumarase | Fumarate + H2O <=> L-malate | cytosol | 4.2.1.2 | Limosilactobacillus_mucosae_MAG_02__testmultiplegenomes.RAST.CDS.1300 | -
ME1: malic enzyme (NAD) | L-malate + NAD+ => CO2 + NADH + Pyruvate | cytosol | 1.1.1.38, 1.1.1.39 | Limosilactobacillus_mucosae_MAG_02__testmultiplegenomes.RAST.CDS.243 or Limosilactobacillus_mucosae_MAG_02__testmultiplegenomes.RAST.CDS.250 | -
PC: pyruvate carboxylase | ATP + Bicarbonate + Pyruvate => ADP + H+ + Oxaloacetate + phosphate | cytosol | 6.4.1.1 | Limosilactobacillus_mucosae_MAG_02__testmultiplegenomes.RAST.CDS.621 or Limosilactobacillus_mucosae_MAG_02__testmultiplegenomes.RAST.CDS.1164 | -